A KEGG organism pathway
Organism: Labrenzia sp. CP4 (Prokaryotes > Bacteria > Alphaproteobacteria > Labrenzia)
Projected from a reference pathway through KEGG orthologs, so not all of it need apply to this organism.
Only part of this genome's gene assignments is listed here.

Reactions
2-Hydroxymuconate <=> gamma-Oxalocrotonate (R03966, EC 5.3.2.6). Catalysed by 4-oxalocrotonate tautomerase: ACP90_07655, ACP90_22825.

Name of this pathway: Dioxin degradation - Labrenzia sp. CP4
KEGG pathway lap00621
Class: Metabolism > Xenobiotics biodegradation and metabolism

Dioxins and dioxin-like compounds, including PCDDs, PCDFs and PCBs, are persistent organic pollutants (POPs) that are resistant to environmental degradation. However, POPs can be degraded by certain microorganisms with acquisition of a novel set of enzymes, such as biphenyl degradation by Paraburkholderia xenovorans LB400 involving four novel enzymes encoded in operon-like structures. DDT, another POP, and carbazol are also known to be degraded in similar pathways.
